A KEGG organism pathway
Organism: Ahaetulla prasina (Asian vine snake) (Eukaryotes > Animals > Reptiles > Squamata)
Projected from a reference pathway through KEGG orthologs, so not all of it need apply to this organism.

[Reactions]
  epsilon-Caprolactone => 6-Hydroxyhexanoic acid. epsilon-Caprolactone + H2O <=> 6-Hydroxyhexanoic acid (R03751, EC 3.1.1.17). Catalysed by gluconolactonase: RGN (131199677).
  6-Hydroxyhexanoic acid => Adipate semialdehyde. 6-Hydroxyhexanoic acid + NADP+ <=> Adipate semialdehyde + NADPH + H+ (R05231, EC 1.1.1.2). Catalysed by alcohol dehydrogenase (NADP+): AKR1A1 (131196120).
  1-Hydroxymethylnaphthalene => 1-Naphthaldehyde. 1-Hydroxymethylnaphthalene + NAD+ <=> 1-Naphthaldehyde + NADH + H+ (R06917, EC 1.1.1.1). Catalysed by S-(hydroxymethyl)glutathione dehydrogenase / alcohol dehydrogenase: 131202862.
  (2-Naphthyl)methanol => 2-Naphthaldehyde. (2-Naphthyl)methanol + NAD+ <=> 2-Naphthaldehyde + NADH + H+ (R06927, EC 1.1.1.1). Catalysed by S-(hydroxymethyl)glutathione dehydrogenase / alcohol dehydrogenase: 131202862.

The pathway described above: Degradation of aromatic compounds - Ahaetulla prasina (Asian vine snake)
KEGG pathway apri01220
Class: Pathway map
